One subsystem of AGORA2 Leuconostoc pseudomesenteroides 4882, a genome-scale metabolic model of Leuconostoc pseudomesenteroides 4882, version 2.01: 7 reactions and 11 genes.
Reactions are grouped by the subsystem they have in other AGORA2 strains.

- L-alanine <-> D-alanine in the cytoplasm. Alanine Racemase (EC 5.1.1.1), encoded by Q5C_RS01380 or Q5C_RS09715 or Q5C_RS00045.
- 2 D-alanine + ATP -> ADP + D-Alanyl-D-alanine + proton + hydrogenphosphate in the cytoplasm. D-alanine--D-alanine ligase (EC 6.3.2.4), no gene assigned.
- L-asparagine + Water -> L-aspartate + Ammonium in the cytoplasm. L-Asparagine Amidohydrolase / Cyanoamino Acid Metabolism / Nitrogen Metabolism Ec:3.5.1.1 Ec:3.5.1.38, encoded by Q5C_RS05355.
- L-aspartate + ATP + L-citrulline -> AMP + N(omega)-(L-Arginino)succinate + proton + Diphosphate in the cytoplasm. Argininosuccinate Synthase (EC 6.3.4.5), encoded by Q5C_RS07750.
- N(omega)-(L-Arginino)succinate <-> L-arginine + Fumarate in the cytoplasm. Argininosuccinate Lyase (EC 4.3.2.1), encoded by Q5C_RS07745.
- L-aspartate -> Fumarate + Ammonium in the cytoplasm. L-aspartase (EC 4.3.1.1), encoded by Q5C_RS02075.
- 2-Oxoglutarate + L-aspartate <-> L-glutamate + Oxaloacetate in the cytoplasm. Aspartate Transaminase (EC 2.6.1.1), encoded by Q5C_RS08380 or Q5C_RS05470 or Q5C_RS05445 or Q5C_RS02065.

Subsystem: Alanine and aspartate metabolism